sbicolor_3.1.1_plastid_Thylakoid_Reconstruction_ComplexFix_070224 (samseaver/RNASeq_Enzyme_Abundance), a genome-scale metabolic model of an organism or community that the file does not name: subsystems with one or two reactions
The model file names no subsystems; reactions are grouped by the subsystem or pathway that their identifiers have in BiGG, VMH, KEGG or MetaCyc, so a group may be only a fragment of its pathway.

(aminomethyl)phosphonate degradation
- H2O + PPi <-> 2 Phosphate + H+ in the d0. Pyrophosphate phosphohydrolase (EC 3.6.1.1), encoded by Sobic.004G311100.

Glutathione metabolism
- 2 GSH + NADP <-> NADPH + Oxidized glutathione + H+ in the d0. glutathione:NADP+ oxidoreductase (EC 1.6.4.2, 1.8.1.7), encoded by Sobic.001G248500 or Sobic.001G495200.
- D-threo-Isocitric acid + NADP -> NADPH + CO2 + 2-Oxoglutarate in the d0. IDH (ambiguous) (EC 1.1.1.42), encoded by Sobic.003G241500 or Sobic.009G238900.

Nitrogen metabolism
- H2CO3 + H+ <-> H2O + CO2 in the d0. Carbonic acid hydro-lyase (EC 4.2.1.1), encoded by Sobic.003G234500 or Sobic.003G234400 or Sobic.003G234600.

pyruvate fermentation to acetate and lactate I
- CoA + NAD + Pyruvate -> Acetyl-CoA + NADH + CO2 in the d0. pyruvate:NAD+ 2-oxidoreductase (CoA-acetylating) (EC 1.2.1.-, 1.2.1.M10, 1.2.4.1), encoded by (Sobic.002G197500 or Sobic.007G134800 or Sobic.008G059900) and (Sobic.009G052200 or Sobic.003G155300) and Sobic.006G011200 and (Sobic.008G173000 or Sobic.001G155500).
- NAD + CoA + Pyruvate -> NADH + CO2 + Acetyl-CoA in the cytosol. pyruvate:NAD+ 2-oxidoreductase (CoA-acetylating) (EC 1.2.1.-, 1.2.1.M10, 1.2.4.1), encoded by (Sobic.001G047600 or Sobic.004G093600) and (Sobic.009G054600 or Sobic.003G152900) and (Sobic.004G244000 or Sobic.010G101300) and (Sobic.007G190100 or Sobic.002G259700).

Phenylalanine metabolism
- L-Phenylalanine + 2-Oxoglutarate <-> Phenylpyruvate + L-Glutamate in the d0. L-Phenylalanine:2-oxoglutarate aminotransferase (EC 2.6.1.1, 2.6.1.5, 2.6.1.57), encoded by Sobic.003G303300 or Sobic.003G370800 or Sobic.009G149400 or Sobic.004G331700.
- L-Phenylalanine -> NH3 + (E)-Cinnamate in the cytosol. L-Phenylalanine ammonia-lyase (EC 4.3.1.24, 4.3.1.25, 4.3.1.5), encoded by Sobic.004G220300 or Sobic.004G220600 or Sobic.004G220500 or Sobic.004G220400 or Sobic.006G148900 or Sobic.001G160500 or Sobic.006G148800 or Sobic.004G220700.

Glycerophospholipid metabolism
- Glycerol-3-phosphate + NAD <-> Glycerone-phosphate + NADH + H+ in the d0. sn-Glycerol-3-phosphate:NAD+ 2-oxidoreductase (EC 1.1.1.8, 1.1.1.94), encoded by Sobic.002G081500 or Sobic.003G443400.

L-valine degradation I
- 3-Methyl-2-oxobutanoate + NAD + CoA <-> Isobutyryl-CoA + NADH + CO2 in the d0. 3-Methyl-2-oxobutanoate:NAD+ oxidoreductase (EC 1.2.1.25), encoded by Sobic.008G062200.

L-leucine degradation I
- 4MOP + NAD + CoA <-> Isovaleryl-CoA + NADH + CO2 in the d0. 4-Methyl-2-oxopentanoate:NAD+ oxidoreductase (EC 1.2.1.25), encoded by Sobic.008G062200.

L-lysine biosynthesis I
- Pyruvate + L-Aspartate4-semialdehyde -> Dihydrodipicolinate + 2 H2O + H+ in the d0. L-Aspartate-4-semialdehyde hydro-lyase (adding pyruvate and (EC 4.2.1.52), encoded by Sobic.010G216300 or Sobic.006G186600.

Cyanoamino acid metabolism
- (S)-4-Hydroxymandelonitrile <-> HCN + p-Hydroxybenzaldehyde in the d0. 4-Hydroxymandelonitrile hydroxybenzaldehyde-lyase (EC 4.1.2.11), no gene assigned.

Sulfur metabolism
- Sulfite + AMP + H+ + Oxidized glutathione <-> 2 GSH + APS in the d0. AMP,sulfite:glutathione-disulfide oxidoreductase (EC 1.8.4.9), encoded by Sobic.002G314300.

ophiobolin F biosynthesis
- Isopentenyldiphosphate + Geranylgeranyl diphosphate -> PPi + H+ + pendp in the d0. GGTT (EC 2.5.1.81), encoded by Sobic.009G246400 or Sobic.008G088821 or Sobic.007G070000 or Sobic.010G229400.

Monoterpenoid biosynthesis
- H2O + Geranyldiphosphate -> (+)-Linalool + PPi + H+ in the d0. geranyl-diphosphate diphosphate-lyase [(3S)-linalool-forming] (EC 4.2.3.-, 4.2.3.25), encoded by Sobic.004G019400 or Sobic.004G019000 or Sobic.004G018900 or Sobic.004G019300 or Sobic.004G019100.

octane oxidation
- octanoate + ATP + CoA -> Octanoyl-CoA + PPi + AMP + H+ in the d0. fatty-acid--CoA ligase (octanoate), peroxisomal (EC 6.2.1.3), encoded by Sobic.008G051300 or Sobic.005G054900.

fatty acid salvage
- Decanoate + ATP + CoA -> Decanoyl-CoA + PPi + AMP + H+ in the d0. fatty-acid--CoA ligase (decanoate), peroxisomal (EC 6.2.1.3), encoded by Sobic.008G051300 or Sobic.005G054900.

heterolactic fermentation
- NAD + 6-Phospho-D-gluconate <-> NADH + CO2 + D-Ribulose5-phosphate in the d0. rxn11040 (EC 1.1.1.343, 1.1.1.44), encoded by Sobic.005G115600.

Fructose and mannose metabolism
- PPi + 6-O-phosphonato-beta-D-fructofuranose <-> Phosphate + H+ + 1,6-di-O-phosphonato-beta-D-fructofuranose in the d0. 6-phosphofructokinase (pyrophosphate) (EC 2.7.1.90), encoded by Sobic.010G101600.

monoterpene biosynthesis
- Geranyldiphosphate -> beta-Ocimene + PPi + H+ in the d0. (E)-beta-ocimene synthase (EC 4.2.3.-, 4.2.3.106), encoded by Sobic.007G055800 or Sobic.001G415100 or Sobic.006G027500.

L-isoleucine degradation I
- 3MOP + NAD + CoA <-> 2-Methylbutyryl-CoA + NADH + CO2 in the d0. rxn17744_d0 (EC 1.2.1.-, 1.2.1.25), encoded by Sobic.008G062200.

L-methionine biosynthesis II (plants)
- L-Cysteine + O-Phospho-L-homoserine -> Phosphate + (2R)-2-azaniumyl-4-{[(2R)-2-azaniumyl-2-carboxylatoethyl]sulfanyl}butanoate in the d0. CYSPH-RXN (EC 2.5.1.-), encoded by Sobic.001G357300.

nitrate reduction II (assimilatory)
- Nitrite + 7 H+ + 6 Reduced-ferredoxins -> 2 H2O + NH3 + 6 Oxidized-ferredoxins in the d0. ammonia:ferredoxin oxidoreductase (EC 1.7.7.1), encoded by Sobic.004G309300.

superpathway of ammonia assimilation (plants)
- 2 L-Glutamate + 2 Oxidized-ferredoxins <-> 2-Oxoglutarate + L-Glutamine + 2 H+ + 2 Reduced-ferredoxins in the d0. L-glutamate:ferredoxin oxidoreductase (transaminating) (EC 1.4.7.1), encoded by Sobic.002G402700.

adenosylcobalamin biosynthesis II (aerobic)
- GLT-tRNAs + NADP + L-Glutamate1-semialdehyde <-> Charged-GLT-tRNAs + NADPH + H+ in the d0. GLUTRNAREDUCT-RXN (EC 1.2.1.70), encoded by Sobic.006G234100 or Sobic.001G202600.

L-methionine biosynthesis I
- 5-Methyltetrahydropteroyltri-L-glutamate + Homocysteine -> H4PteGlu3 + L-Methionine in the d0. 5-methyltetrahydropteroyltri-L-glutamate:L-homocysteine S-methyltransferase (EC 2.1.1.14), no gene assigned.

NADH repair
- (6R)-6-beta-hydroxy-1,4,5,6-tetrahydronicotinamide-adenine dinucleotide <-> (6S)-6-beta-Hydroxy-1,4,5,6-tetrahydronicotinamide-adenine dinucleotide in the d0. (6R)-6beta-hydroxy-1,4,5,6-tetrahydronicotinamide-adenine-dinucleotide 6-epimerase (EC 5.1.99.-, 5.1.99.6), no gene assigned.

NADPH repair (prokaryotes)
- (6R)-6beta-Hydroxy-1,4,5,6-tetrahydronicotinamide-adenine dinucleotide phosphate <-> (6S)-6-beta-Hydroxy-1,4,5,6-tetrahydronicotinamide-adenine dinucleotide 2'-phosphate in the d0. (6R)-6beta-hydroxy-1,4,5,6-tetrahydronicotinamide-adenine-dinucleotide-phosphate 6-epimerase (EC 5.1.99.-, 5.1.99.6), no gene assigned.

plastoquinol-9 biosynthesis I
- S-Adenosyl-L-methionine + 2-Methyl-6-solanyl-1,4-benzoquinol -> Plastoquinol-9 + S-Adenosyl-homocysteine + H+ in the d0. RXN-2762 (EC 2.1.1.-), encoded by Sobic.008G171000.

gamma-linolenate biosynthesis II (animals)
- Linoleate + ATP + CoA -> Linoleoyl-CoA + PPi + AMP + H+ in the d0. RXN-9673 (EC 6.2.1.3), encoded by Sobic.008G051300 or Sobic.005G054900.

molybdenum cofactor biosynthesis
- -Cys- + L-Cysteine <-> 3-disulfanylalanine residue + L-Alanine in the d0. IscS (EC 2.8.1.7), encoded by Sobic.004G132600 or Sobic.005G014700.

methylerythritol phosphate pathway II
- H2O + 1-Hydroxy-2-methyl-2-butenyl 4-diphosphate + 2 Oxidized-ferredoxins <-> 2 H+ + 2-C-methyl-D-erythritol2-4-cyclodiphosphate + 2 Reduced-ferredoxins in the d0. (E)-4-hydroxy-3-methylbut-2-en-1-yl-diphosphate:oxidized ferredoxin oxidoreductase (EC 1.17.7.1), encoded by Sobic.004G207400.

thiazole biosynthesis III (eukaryotes)
- NAD + Glycine + L-Cysteine -> Nicotinamide + 2-carboxylate-4-methyl-5-beta-(ethyl adenosine 5-diphosphate) thiazole + 3 H2O + L-Alanine in the d0. RXNQT-4300, encoded by Sobic.003G191000 or Sobic.002G384400.
- H2O + 2-carboxylate-4-methyl-5-beta-(ethyl adenosine 5-diphosphate) thiazole -> CO2 + AMP + H+ + 4-Methyl-5--2-phosphoethyl-thiazole in the d0. RXNQT-4301, encoded by Sobic.003G191000 or Sobic.002G384400.

assimilatory sulfate reduction II
- 3 H2O + H2S + 6 Oxidized-ferredoxins <-> 6 H+ + Sulfite + 6 Reduced-ferredoxins in the d0. SULFITE-REDUCTASE-FERREDOXIN-RXN (EC 1.8.7.1), encoded by Sobic.009G189400.

thioredoxin pathway
- Red-Thioredoxin + NADP <-> Ox-Thioredoxin + NADPH + H+ in the d0. NADP-thioredoxin reductase (EC 1.8.1.9), encoded by Sobic.002G401800.

Sesquiterpenoid and triterpenoid biosynthesis
- Farnesyldiphosphate -> alpha-Farnesene + PPi + H+ in the d0. (2E,6E)-farnesyl-diphosphate diphosphate-lyase(alpha-farnesene-forming) (EC 4.2.3.46), encoded by Sobic.007G055800 or Sobic.001G415100 or Sobic.006G027500.

ribose phosphorylation
- beta-D-Ribofuranose + ATP <-> ADP + H+ + ribose-5-phosphate in the d0. ATP:D-ribose 5-phosphotransferase (EC 2.7.1.15), encoded by Sobic.003G248300.

sucrose degradation II (sucrose synthase)
- UDP-glucose + FRUCTOSE <-> UDP + Sucrose in the d0. NDP-glucose:D-fructose 2-alpha-D-glucosyltransferase (EC 2.4.1.13), no gene assigned.

dhurrin degradation
- Dhurrin + H2O <-> D-Glucose + (S)-4-Hydroxymandelonitrile in the d0. rxn44037_d0, no gene assigned.

Pentose and glucuronate interconversions
- UTP + Glucose-1-phosphate <-> PPi + UDP-glucose in the d0. UTP:alpha-D-glucose-1-phosphate uridylyltransferase (EC 2.7.7.9), encoded by Sobic.004G013500 or Sobic.002G291200.
- H2O + 2 NAD + UDP-glucose <-> 2 NADH + 3 H+ + UDPglucuronate in the d0. UDPglucose:NAD+ oxidoreductase (EC 1.1.1.22), encoded by Sobic.001G459800 or Sobic.001G084100.

ATP biosynthesis
- ADP [d0] + Phosphate [d0] + 4 H+ [y0] -> H2O [d0] + ATP [d0] + 3 H+ [d0]. ATP synthase (four protons for one ATP) (periplasm) (EC 3.6.3.14, 7.1.2.2), encoded by Sobic.004G235200 or Sobic.002G316700.

C4 photosynthetic carbon assimilation cycle, NADP-ME type
- Pyruvate [d0] <-> Pyruvate [cytosol]. EX_pyr_e, no gene assigned.
- L-Malate [d0] <-> L-Malate [cytosol]. EX_mal_L_e, no gene assigned.